Phosphatidylinositol phosphate metabolism in Homo sapiens
Subsystem of O_786 (SysBioChalmers/EnzymeConstrained_humanModels), a genome-scale metabolic model of Homo sapiens. It holds 6 reactions and 9 genes.

1. Phospholipase D, EC 3.1.4.4
   H2O + PI pool → H+ + inositol + phosphatidate-LD-PI pool  (cytosol)
   Genes: PLD2
   Evidence: PMID 3135804

2. Phospholipase D, EC 3.1.4.4
   H2O + PI pool → H+ + inositol + phosphatidate-LD-PI pool  (endoplasmic reticulum)
   Genes: PLD1
   Evidence: PMID 3135804

3. Phosphatidylinositol-3,4-Bisphosphate 4-Phosphatase, EC 3.1.3.66
   H2O + phosphatidylinositol-4,5-bisphosphate ⇌ Pi + 1-phosphatidyl-1D-myo-inositol-5-phosphate  (mitochondria)
   Genes: OXSM
   Evidence: PMID 11756679, 7556092, 7567999, 9295334, 9356448

4. 1-Phosphatidylinositol 4-Kinase, EC 2.7.1.67
   ATP + 1-phosphatidyl-1D-myo-inositol-5-phosphate → ADP + H+ + phosphatidylinositol-4,5-bisphosphate  (mitochondria)
   Genes: PI4KB or PI4KA
   Evidence: PMID 10358929, 11493657, 7961848, 9211928

5. 1-Phosphatidylinositol-4-Phosphate 5-Kinase, EC 2.7.1.68
   ATP + phosphatidylinositol-3,5-bisphosphate → ADP + H+ + phosphatidylinositol-3,4,5-trisphosphate  (endoplasmic reticulum)
   Genes: PIP4K2A or PIP4K2C or PIP4K2B
   Evidence: PMID 10231032, 10358929, 11493657, 9211928

6. Phosphatidylinositol-3,4,5-Trisphosphate 3-Phosphatase, EC 3.1.3.67
   H2O + phosphatidylinositol-3,4,5-trisphosphate ⇌ phosphatidylinositol-3,5-bisphosphate + Pi  (endoplasmic reticulum)
   Genes: TPTE2
   Evidence: PMID 7556092

Genes: OXSM, PIP4K2A, PIP4K2C, PIP4K2B, PI4KB, PI4KA, TPTE2, PLD2, PLD1